AGORA2 Streptococcus agalactiae FSL S3 608: Pyruvate metabolism
Organism: Streptococcus agalactiae FSL S3 608
19 reactions and 21 genes.

- Acetaldehyde + CoA + NAD+ <-> Acetyl-CoA + H+ + NADH in the cytosol. acetaldehyde dehydrogenase (acetylating) (EC 1.2.1.10), encoded by SAG0017_RS0112145. MetaNetX MNXR353.
- Acetyl-CoA + Carboxybiotin-carboxyl-carrier protein -> Holocarboxylase (biotin covalent bound to Lys residue of apoC) + Malonyl-CoA in the cytosol. Acetyl-CoA:carbon-dioxide ligase (ADP-forming) (EC 6.4.1.2), encoded by SAG0017_RS0109765 and SAG0017_RS0109760. MetaNetX MNXR48676.
- Acetyl-CoA + phosphate <-> Acetyl phosphate + CoA in the cytosol. phosphotransacetylase (EC 2.3.1.8), encoded by SAG0017_RS0108435. MetaNetX MNXR4502.
- Acetate + ATP <-> Acetyl phosphate + ADP in the cytosol. acetate kinase (EC 2.7.2.1), encoded by SAG0017_RS0102565. MetaNetX MNXR390.
- (R)-Acetoin + NAD+ -> Diacetyl + H+ + NADH in the cytosol. acetoin dehydrogenase (EC 1.1.1.5), encoded by SAG0017_RS0101110. MetaNetX MNXR15024.
- D-Glyceraldehyde + H+ + NADH <-> Glycerol + NAD+ in the cytosol. alcohol dehydrogenase (glycerol) (EC 1.1.1.1), encoded by SAG0017_RS0112145 or SAG0017_RS0112150. MetaNetX MNXR68334.
- 2 Ferricytochrome c + L-lactate -> 2 Ferrocytochrome C + 2 H+ + Pyruvate in the cytosol. L-Lactate dehydrogenase, irreversible, encoded by SAG0017_RS0103185 or SAG0017_RS0105755.
- 2-Oxobutanoate + H+ + Pyruvate -> (S)-2-Aceto-2-hydroxybutanoate + CO2 in the cytosol. 2-aceto-2-hydroxybutanoate synthase (EC 2.2.1.6), no gene assigned. MetaNetX MNXR76182.
- D-lactate + NAD+ <-> H+ + NADH + Pyruvate in the cytosol. D-Lactate Dehydrogenase (EC 1.1.1.28), encoded by SAG0017_RS0102010. Rhea 16372; KEGG R00704; MetaNetX MNXR101037.
- CoA + Pyruvate -> Acetyl-CoA + Formate in the cytosol. pyruvate formate lyase (EC 2.3.1.54), encoded by (SAG0017_RS0107050 or SAG0017_RS0101760) or (SAG0017_RS0105880 or SAG0017_RS0110860). MetaNetX MNXR4175.
- L-lactate + Ubiquinone-8 -> Pyruvate + Ubiquinol-8 in the cytosol. L-Lactate dehydrogenase (ubiquinone) (EC 1.1.2.3), encoded by SAG0017_RS0105755 or SAG0017_RS0103185. MetaNetX MNXR55668.
- L-lactate + Menaquinone 8 -> Menaquinol 8 + Pyruvate in the cytosol. L-Lactate dehydrogenase (menaquinone) (EC 1.1.2.3), encoded by SAG0017_RS0103185 or SAG0017_RS0105755. MetaNetX MNXR69304.
- L-malate + NADP+ -> CO2 + NADPH + Pyruvate in the cytosol. Malic Enzyme (NADP) (EC 1.1.1.40), encoded by SAG0017_RS0107360. Rhea 18256; KEGG R00216; MetaNetX MNXR101443.
- H+ + Oxaloacetate + phosphate <-> CO2 + H2O + Phosphoenolpyruvate in the cytosol. phosphoenolpyruvate carboxylase, reversible (EC 4.1.1.31), encoded by SAG0017_RS0100990. MetaNetX MNXR4381.
- glycerone + Phosphoenolpyruvate -> Dihydroxyacetone phosphate + Pyruvate in the cytosol. Dihydroxyacetone phosphotransferase (EC 2.7.1.121), encoded by SAG0017_RS0105395 or SAG0017_RS0105395 or SAG0017_RS0105400 or SAG0017_RS0105405. MetaNetX MNXR1539.
- 2 Ferricytochrome c + D-lactate -> 2 Ferrocytochrome C + 2 H+ + Pyruvate in the cytosol. D-Lactate dehydrogenase irreversible (EC 1.1.2.4, 1.1.2.5), encoded by SAG0017_RS0102010. MetaNetX MNXR68632.
- H2O + (R)-S-lactoylglutathionate(1-) -> Reduced glutathione + H+ + D-lactate in the cytosol. Hydroxyacylglutathione Hydrolase (EC 3.1.2.6), encoded by SAG0017_RS0101105. Rhea 25248; KEGG R01736; MetaNetX MNXR100353.
- Reduced glutathione + methylglyoxal -> (R)-S-lactoylglutathionate(1-) in the cytosol. Lactoylglutathione Lyase (EC 4.4.1.5), encoded by SAG0017_RS0100915. Rhea 19072; KEGG R02530; MetaNetX MNXR100355.
- D-lactate + Ubiquinone-8 -> Pyruvate + Ubiquinol-8 in the cytosol. D-lactate dehydrogenase (EC 1.1.2.4), encoded by SAG0017_RS0102010. MetaNetX MNXR69308.

Genes: SAG0017_RS0112145, SAG0017_RS0109765, SAG0017_RS0109760, SAG0017_RS0102565, SAG0017_RS0101110, SAG0017_RS0112150, SAG0017_RS0105395, SAG0017_RS0105400, SAG0017_RS0105405, SAG0017_RS0102010, SAG0017_RS0101105, SAG0017_RS0100915, SAG0017_RS0103185, SAG0017_RS0105755, SAG0017_RS0107360, SAG0017_RS0107050, SAG0017_RS0101760, SAG0017_RS0105880, SAG0017_RS0110860, SAG0017_RS0100990, SAG0017_RS0108435